SRR9274945.asm1 (Gibbons-Lab/2021_microbiome_course_data): Starch and sucrose metabolism
Organism: an organism or community that the file does not name
13 reactions and 13 genes.
The model file names no subsystems; reactions are grouped by the subsystem or pathway that their identifiers have in BiGG, VMH, KEGG or MetaCyc, so a group may be only a fragment of its pathway.

reaction | equation | compartment | EC | gene rule | PMID
BGLA: Beta-glucosidase | Cellobiose + H2O <-> 2 D-Glucose | cytosol | 3.2.1.21, 3.2.1.74 | k141_21_37 or k141_21_43 | -
MAL6PG: Maltose 6  phosphate glucosidase | H2O + Maltose 6'-phosphate <-> D-Glucose 6-phosphate + D-Glucose | cytosol | 3.2.1.122 | - | -
BGLK: Beta-glucoside kinase | ATP + Cellobiose + H2O -> ADP + D-Glucose 6-phosphate + D-Glucose + H+ | cytosol | - | k141_16_240 | -
FFSD_2 | H2O + Sucrose 6-phosphate -> Beta-D-fructose + D-Glucose 6-phosphate | cytosol | - | k141_20_51 | -
MAK: RXN-12960 | ATP + Maltose <-> ADP + H+ + Alpha-maltose 1-phosphate | cytosol | - | k141_8_10 | -
MALTT: Maltosyltransferase  4 units specific | 2 Alpha-maltose 1-phosphate -> Glycogen 4 units linear glucan + 2 Phosphate | cytosol | - | k141_23_60 | -
GLBRAN3: 1 4 alpha glucan branching enzyme  glyg4n   bglyg4n | Glycogen 4 units linear glucan -> Branching glycogen 4 units | cytosol | - | k141_4_67 | -
GLCP4: Glycogen phosphorylase  4 units | Branching glycogen 4 units + 4 Phosphate -> 4 D-Glucose 1-phosphate | cytosol | - | k141_10_39 | -
GLDBRAN3: Glycogen debranching enzyme  bglyg4n   glyg4n | Branching glycogen 4 units -> Glycogen 4 units linear glucan | cytosol | - | k141_4_50 | -
GLCP3: Glycogen phosphorylase  4 units | Glycogen 4 units linear glucan + 4 Phosphate -> 4 D-Glucose 1-phosphate | cytosol | - | k141_10_39 | -
ISOAML: Isoamylase | Branching glycogen 4 units + H2O -> Maltotetraose | cytosol | - | k141_4_50 | -
MALT: Alpha glucosidase | H2O + Maltose -> 2 D-Glucose | cytosol | 3.2.1.20 | k141_16_224 or k141_6_17 or k141_6_51 | -
PEPA: MNXR86162 | Maltose + Phosphate -> H2O + Maltose 6'-phosphate | cytosol | - | k141_10_63 | -